. (ModelSEED/MicrobiomeNotebooks): beta-Alanine metabolism
Organism: Catenibacterium mitsuokai DSM 15897
3 reactions and 1 gene.
The model file names no subsystems; reactions are grouped by the subsystem or pathway that their identifiers have in BiGG, VMH, KEGG or MetaCyc, so a group may be only a fragment of its pathway.

1. L-aspartate 1-carboxy-lyase (beta-alanine-forming) (rxn00346_c0), EC 4.1.1.11, 4.1.1.15
   L-Aspartate + H+ → CO2 + beta-Alanine  (cytosol)

2. 3-aminopropanal:NAD+ oxidoreductase (rxn00653_c0), EC 1.2.1.-, 1.2.1.19, 1.2.1.3
   NADH + 2 H+ + beta-Alanine ⇌ H2O + NAD + 3-Aminopropanal  (cytosol)
   Genes: AMPCAI_13125

3. (R)-Pantoate:beta-alanine ligase (AMP-forming) (rxn01791_c0), EC 6.3.2.1
   ATP + beta-Alanine + Pantoate → PPi + AMP + 2 H+ + PAN  (cytosol)